CS_bin_18_pep (JianfengLiu1/Biohydrogen_GEMs_iMeta): Amino acids and related molecules
Organism: an organism or community that the file does not name
5 reactions and 5 genes.
The model file names no subsystems; reactions are grouped by the subsystem or pathway that their identifiers have in BiGG, VMH, KEGG or MetaCyc, so a group may be only a fragment of its pathway.

- D-Alanyl-D-alanine + H2O => 2 D-Alanine in the extracellular space. D alanyl aminopeptidase (EC 3.4.13.22), encoded by CS_bin_18_GM001762.
- Reduced glutathione + H2O <=> Cys Gly + L-Glutamate in the extracellular space. Gamma glutamyltransferase (EC 3.4.19.13), encoded by CS_bin_18_GM002390.
- D-erythro-1-(Imidazol-4-yl)glycerol 3-phosphate => H2O + 3-(Imidazol-4-yl)-2-oxopropyl phosphate in the cytosol. Imidazoleglycerol phosphate dehydratase (EC 4.2.1.19), encoded by CS_bin_18_GM002114.
- L-Glutamate + 3-(Imidazol-4-yl)-2-oxopropyl phosphate <=> 2-Oxoglutarate + L-Histidinol phosphate in the cytosol. Histidinol phosphate transaminase (EC 2.6.1.9), encoded by CS_bin_18_GM002442.
- Carbamoyl phosphate + L Ornithine <=> L-Citrulline + H+ + Phosphate in the cytosol. Ornithine carbamoyltransferase (EC 2.1.3.3), encoded by CS_bin_18_GM000495.